One subsystem of KBase model GCF_001028645.1, a genome-scale metabolic model of Staphylococcus capitis subsp. capitis: 19 reactions and 21 genes.
The model file names no subsystems; reactions are grouped by the subsystem or pathway that their identifiers have in BiGG, VMH, KEGG or MetaCyc, so a group may be only a fragment of its pathway.

- L-Glutamate5-semialdehyde → H2O + H+ + 1-Pyrroline-5-carboxylate in the cytosol. L-glutamate 5-semialdehyde dehydratase (spontaneous), no gene assigned. KEGG R03314.
- FAD + L-Proline ⇌ FADH2 + 1-Pyrroline-5-carboxylate in the cytosol. Proline dehydrogenase (EC 1.5.99.8), encoded by ayp1020_RS05120.
- NADP + L-Proline ⇌ NADPH + 2 H+ + 1-Pyrroline-5-carboxylate in the cytosol. L-Proline:NADP+ 5-oxidoreductase (EC 1.5.1.2), encoded by ayp1020_RS03935. KEGG R01251.
- NAD + L-Proline ⇌ NADH + 2 H+ + 1-Pyrroline-5-carboxylate in the cytosol. L-Proline:NAD+ 5-oxidoreductase (EC 1.5.1.2), encoded by ayp1020_RS03935. KEGG R01248.
- Acetyl-CoA + Spermidine → CoA + H+ + N8-Acetylspermidine in the cytosol. Spermidine acetyltransferase (N8) (EC 2.3.1.57), encoded by ayp1020_RS09845 and ayp1020_RS10770.
- H2O + L-Arginine → NH3 + Citrulline in the cytosol. L-Arginine iminohydrolase (EC 3.5.3.6), encoded by ayp1020_RS09010. KEGG R00552.
- H2O + 4-Guanidinobutanamide → NH3 + 4-Guanidinobutanoate in the cytosol. 4-Guanidinobutanamide amidohydrolase (EC 3.5.1.4), encoded by ayp1020_RS05990. KEGG R03180.
- L-Arginine + H+ → CO2 + Agmatine in the cytosol. L-arginine carboxy-lyase (agmatine-forming) (EC 4.1.1.19), encoded by ayp1020_RS10775. KEGG R00566.
- H2O + L-Arginine → Ornithine + Urea in the cytosol. L-Arginine amidinohydrolase (EC 3.5.3.1), encoded by ayp1020_RS06605. KEGG R00551.
- Ornithine ⇌ NH3 + L-Proline in the cytosol. L-ornithine ammonia-lyase (cyclizing; L-proline-forming) (EC 4.3.1.12), encoded by ayp1020_RS11215. KEGG R00671.
- H2O + N-Acetylornithine ⇌ Acetate + Ornithine in the cytosol. N2-Acetyl-L-ornithine amidohydrolase (EC 3.5.1.14, 3.5.1.16), encoded by ayp1020_RS08090 and ayp1020_RS09045. KEGG R00669.
- Ornithine + Carbamoylphosphate → Phosphate + H+ + Citrulline in the cytosol. Carbamoyl-phosphate:L-ornithine carbamoyltransferase (EC 2.1.3.3), encoded by ayp1020_RS09005 and ayp1020_RS09595. KEGG R01398.
- Ornithine + H+ → CO2 + Putrescine in the cytosol. L-ornithine carboxy-lyase (putrescine-forming) (EC 4.1.1.17), no gene assigned. KEGG R00670.
- FAD + trans-4-Hydroxy-L-proline ⇌ FADH2 + 3-Hydroxy-L-1-pyrroline-5-carboxylate in the cytosol. trans-4-Hydroxy-L-proline:(acceptor) oxidoreductase (EC 1.5.-.-), encoded by ayp1020_RS05120. KEGG R03295.
- H2O + NADP + 4-Aminobutanal ⇌ NADPH + 2 H+ + GABA in the cytosol. 4-Aminobutyraldehyde:NAD+ oxidoreductase (EC 1.2.1.3), encoded by ayp1020_RS06415 and ayp1020_RS05870. KEGG R01986.
- H2O + NAD + 4-Aminobutanal → NADH + 2 H+ + GABA in the cytosol. 4-aminobutanal:NAD+ 1-oxidoreductase (EC 1.2.1.-, 1.2.1.19, 1.2.1.3), encoded by ayp1020_RS06415 and ayp1020_RS05870. KEGG R02549.
- H2O + NAD + L-Glutamate5-semialdehyde → NADH + L-Glutamate + 2 H+ in the cytosol. L-Glutamate 5-semialdehyde:NAD+ oxidoreductase (EC 1.2.1.88, 1.5.1.12), encoded by ayp1020_RS08440. KEGG R00245.
- H2O + 3 H+ + Allophanate → 2 CO2 + 2 NH3 in the cytosol. Urea-1-carboxylate amidohydrolase (EC 3.5.1.54), encoded by ayp1020_RS00415 and ayp1020_RS00420 and ayp1020_RS04420 and ayp1020_RS04415. KEGG R00005.
- NADPH + O2 + L-Arginine + H+ → H2O + NADP + N-(omega)-Hydroxyarginine in the cytosol. L-Arginine,NADPH:oxygen oxidoreductase (N-(omega)-hydroxyarginine-forming) (EC 1.14.13.39), encoded by ayp1020_RS05845. KEGG R00558.

Subsystem: Arginine and proline metabolism